Prevotella ruminicola (mohammadrezazargar/cowmunity1.0): D-Glutamine and D-glutamate metabolism
Organism: an organism or community that the file does not name
4 reactions and 5 genes.
The model file names no subsystems; reactions are grouped by the subsystem or pathway that their identifiers have in BiGG, VMH, KEGG or MetaCyc, so a group may be only a fragment of its pathway.

1. glutamate_racemase (rxn00193_c0), EC 5.1.1.3
   L-Glutamate <=> D-Glutamate  (cytosol_0)
   Genes: fig|81582.3.peg.1247 or fig|81582.3.peg.486

2. D glutamate hydro lyase cyclizing 5 oxo D proline forming (rxn01157_c0), EC 4.2.1.48
   D-Glutamate <=> H2O + 5-Oxo-D-proline  (cytosol_0)
   Genes: fig|81582.3.peg.333

3. UDP-N-acetylmuramoyl-L-alanine:D-glutamate ligase(ADP-forming) (rxn02008_c0), EC 6.3.2.9
   ATP + D-Glutamate + UDP-N-acetylmuramoyl-L-alanine => ADP + Phosphate + H+ + UDP-N-acetylmuramoyl-L-alanyl-D-glutamate  (cytosol_0)
   Genes: fig|81582.3.peg.1289

4. UDP-N-acetylmuramate:L-alanine ligase (ADP-forming) (rxn02286_c0), EC 6.3.2.8
   ATP + L-Alanine + UDP-MurNAc => ADP + Phosphate + H+ + UDP-N-acetylmuramoyl-L-alanine  (cytosol_0)
   Genes: fig|81582.3.peg.1292